One subsystem of Path2Models BMID000000141019, a genome-scale metabolic model of Segniliparus rotundus (strain ATCC BAA-972 / CDC 1076 / CIP 108378 / DSM 44985 / JCM 13578): 2 reactions and 10 genes.
The model assigns no subsystems; reactions are grouped by the KEGG pathway of their KEGG reaction, so a group may be only a fragment of its pathway. Arrows are two-way because the pipeline did not curate directions.

reaction | equation | compartment | EC | gene rule | PMID
(3S)-3-hydroxyacyl-CoA hydro-lyase | H2O + 2,3-didehydroadipoyl-CoA <=> 3-hydroxyadipyl-CoA | intracellular | 4.2.1.17 | Srot_0314 or Srot_1373 or Srot_2079 or Srot_2410 or Srot_2824 or Srot_2536 | -
(S)-3-hydroxyacyl-CoA:NAD+ oxidoreductase | H(+) + NADH(2-) + 3-oxoadipyl-CoA(5-) <=> 3-hydroxyadipyl-CoA + NAD(+) | intracellular | 1.1.1.157, 1.1.1.35 | Srot_1910 or Srot_2523 or Srot_2536 or MetaCyc_GHEU_2566_MONOMER or MetaCyc_GHEU_2579_MONOMER | -

Subsystem: Caprolactam degradation